Lactobacillus plantarum strain RI-512 (Tjmoutinho/Lactobacillus): Arginine and proline metabolism
Organism: Lactiplantibacillus plantarum
21 reactions and 19 genes.
The model file names no subsystems; reactions are grouped by the subsystem or pathway that their identifiers have in BiGG, VMH, KEGG or MetaCyc, so a group may be only a fragment of its pathway.

1. Creatinine iminohydrolase, EC 3.5.4.1, 3.5.4.21
   H2O + H+ + Creatinine <=> NH3 + N-Methylhydantoin  (cytosol)
   Genes: 1590_._375_._peg_._186

2. 1-Pyrroline-4-hydroxy-2-carboxylate aminohydrolase (decyclizing), EC 3.5.4.22
   NH3 + 2,5-Dioxopentanoate => H2O + H+ + 1-Pyrroline-4-hydroxy-2-carboxylate  (cytosol)
   Genes: 1590_._375_._peg_._184

3. gamma-glutamyl-gamma aminobutyric acid dehydrogenase, EC 1.2.1.-
   H2O + NADP + gamma-glutamyl-gamma-butyraldehyde => NADPH + 2 H+ + gamma-Glutamyl-GABA  (cytosol)
   Genes: 1590_._375_._peg_._303

4. N2-Acetyl-L-ornithine:2-oxoglutarate aminotransferase, EC 2.6.1.11
   2-Oxoglutarate + N-Acetylornithine <=> L-Glutamate + 2-Acetamido-5-oxopentanoate  (cytosol)
   Genes: 1590_._375_._peg_._908

5. ATP:L-glutamate 5-phosphotransferase, EC 2.7.2.11
   ATP + L-Glutamate <=> ADP + L-Glutamyl 5-phosphate  (cytosol)
   Genes: 1590_._375_._peg_._3000

6. L-glutamate-5-semialdehyde:NADP+ 5-oxidoreductase (phosphorylating), EC 1.2.1.41
   NADPH + H+ + L-Glutamyl 5-phosphate => NADP + Phosphate + L-Glutamate5-semialdehyde  (cytosol)
   Genes: 1590_._375_._peg_._2999

7. L-glutamate 5-semialdehyde dehydratase (spontaneous)
   L-Glutamate5-semialdehyde => H2O + H+ + 1-Pyrroline-5-carboxylate  (cytosol)

8. L-Proline:NADP+ 5-oxidoreductase, EC 1.5.1.2
   NADP + L-Proline <=> NADPH + 2 H+ + 1-Pyrroline-5-carboxylate  (cytosol)
   Genes: 1590_._375_._peg_._2303

9. L-Proline:NAD+ 5-oxidoreductase, EC 1.5.1.2
   NAD + L-Proline <=> NADH + 2 H+ + 1-Pyrroline-5-carboxylate  (cytosol)
   Genes: 1590_._375_._peg_._2303

10. Acetyl-CoA:L-glutamate N-acetyltransferase, EC 2.3.1.1
   Acetyl-CoA + L-Glutamate => CoA + H+ + N-Acetyl-L-glutamate  (cytosol)
   Genes: 1590_._375_._peg_._906

11. N2-Acetyl-L-ornithine:L-glutamate N-acetyltransferase, EC 2.3.1.35
   L-Glutamate + N-Acetylornithine <=> Ornithine + N-Acetyl-L-glutamate  (cytosol)
   Genes: 1590_._375_._peg_._906

12. L-ornithine carboxy-lyase (putrescine-forming), EC 4.1.1.17
   Ornithine + H+ => CO2 + Putrescine  (cytosol)
   Genes: 1590_._375_._peg_._627 or 1590_._375_._peg_._887

13. L-Arginine:4-aminobutanoate amidinotransferase, EC 2.1.4.1
   L-Arginine + GABA <=> Ornithine + 4-Guanidinobutanoate  (cytosol)
   Genes: 1590_._375_._peg_._131 or 1590_._375_._peg_._1841

14. Carbamoyl-phosphate:L-ornithine carbamoyltransferase, EC 2.1.3.3
   Ornithine + Carbamoylphosphate => Phosphate + H+ + Citrulline  (cytosol)
   Genes: 1590_._375_._peg_._909

15. ATP:N-acetyl-L-glutamate 5-phosphotransferase, EC 2.7.2.8
   ATP + N-Acetyl-L-glutamate <=> ADP + n-acetylglutamyl-phosphate  (cytosol)
   Genes: 1590_._375_._peg_._907 or 1590_._375_._peg_._907

16. N-acetyl-L-glutamate-5-semialdehyde:NADP+ 5-oxidoreductase (phosphrylating), EC 1.2.1.38
   NADPH + H+ + n-acetylglutamyl-phosphate => NADP + Phosphate + 2-Acetamido-5-oxopentanoate  (cytosol)
   Genes: 1590_._375_._peg_._905

17. 4-Guanidinobutanamide amidohydrolase, EC 3.5.1.4
   H2O + 4-Guanidinobutanamide => NH3 + 4-Guanidinobutanoate  (cytosol)
   Genes: 1590_._375_._peg_._2364

18. carbamoyl-phosphate:N2-acetyl-L-ornithine carbamoyltransferase, EC 2.1.3.9
   Carbamoylphosphate + N-Acetylornithine => Phosphate + H+ + N-Acetyl-L-citrulline  (cytosol)
   Genes: 1590_._375_._peg_._1171 or 1590_._375_._peg_._1842

19. 4-Aminobutyraldehyde:NAD+ oxidoreductase, EC 1.2.1.3
   H2O + NADP + 4-Aminobutanal => NADPH + 2 H+ + GABA  (cytosol)
   Genes: 1590_._375_._peg_._2974

20. 4-aminobutanal:NAD+ 1-oxidoreductase, EC 1.2.1.-, 1.2.1.19, 1.2.1.3
   H2O + NAD + 4-Aminobutanal => NADH + 2 H+ + GABA  (cytosol)
   Genes: 1590_._375_._peg_._2974 or 1590_._375_._peg_._303

21. rxn05126, EC 1.2.1.-
   H2O + NAD + gamma-glutamyl-gamma-butyraldehyde => NADH + 2 H+ + gamma-Glutamyl-GABA  (cytosol)
   Genes: 1590_._375_._peg_._303

Genes: 1590_._375_._peg_._3000, 1590_._375_._peg_._906, 1590_._375_._peg_._186, 1590_._375_._peg_._627, 1590_._375_._peg_._887, 1590_._375_._peg_._184, 1590_._375_._peg_._303, 1590_._375_._peg_._908, 1590_._375_._peg_._2364, 1590_._375_._peg_._907, 1590_._375_._peg_._2303, 1590_._375_._peg_._1171, 1590_._375_._peg_._1842, 1590_._375_._peg_._131, 1590_._375_._peg_._1841, 1590_._375_._peg_._2974, 1590_._375_._peg_._2999, 1590_._375_._peg_._905, 1590_._375_._peg_._909